ecoli_k12_genome (kshitijtandon/fisabio-gapseq-workshop): tetrapyrrole biosynthesis I (from glutamate)
Organism: an organism or community that the file does not name
6 reactions and 6 genes.

1. 5-aminolevulinate hydro-lyase (adding 5-aminolevulinate and cyclizing; porphobilinogen-forming) (rxn00029_c0), EC 4.2.1.24
   2 5-Aminolevulinate → 2 H2O + H+ + Porphobilinogen  (cytosol)
   Genes: NP_414903.4
   KEGG R00036; MetaNetX MNXR103095

2. porphobilinogen:(4-[2-carboxyethyl]-3-[carboxymethyl]pyrrol-2-yl)methyltransferase (hydrolysing) (rxn00060_c0), EC 2.5.1.61, 4.3.1.8
   H2O + 4 Porphobilinogen → 4 NH3 + Hydroxymethylbilane  (cytosol)
   Genes: YP_026260.1
   KEGG R00084; MetaNetX MNXR100658

3. Hydroxymethylbilane hydro-lyase(cyclizing) (rxn02264_c0), EC 4.2.1.75
   Hydroxymethylbilane ⇌ H2O + UroporphyrinogenIII  (cytosol)
   Genes: NP_418248.1
   KEGG R03165; MetaNetX MNXR105139

4. (S)-4-Amino-5-oxopentanoate 4,5-aminomutase (rxn01629_c0), EC 5.4.3.8
   5-Aminolevulinate ⇌ L-Glutamate1-semialdehyde  (cytosol)
   Genes: NP_414696.1
   KEGG R02272; MetaNetX MNXR99850

5. L-glutamate-semialdehyde: NADP+ oxidoreductase(L-glutamyl-tRNA(Glu)-forming) (rxn06591_c0), EC 1.2.1.70
   H+ + NADPH + L-Glutamyl-tRNA-Glu → NADP + L-Glutamate1-semialdehyde + tRNA-Glu  (cytosol)
   Genes: NP_415728.1
   KEGG R04109; MetaNetX MNXR100294

6. L-Glutamate:tRNA(Glu) ligase (AMP-forming) (rxn06937_c0), EC 6.1.1.17
   ATP + L-Glutamate + tRNA-Glu → PPi + H+ + AMP + L-Glutamyl-tRNA-Glu  (cytosol)
   Genes: NP_416899.1
   KEGG R05578; MetaNetX MNXR100295